A KEGG organism pathway
Organism: Acidithiobacillus ferriphilus (Prokaryotes > Bacteria > other Pseudomonadota > Acidithiobacillus)
Genes are placed on KEGG's reference pathway by orthology. The organism may not use every step.

Reaction sequence 1:
Step 1: Pyruvate => (S)-2-Acetolactate. (S)-2-Acetolactate + CO2 <=> 2 Pyruvate (R00226, EC 2.2.1.6). Catalysed by acetolactate synthase I/II/III large subunit: ilvB (K1Y48_10025); acetolactate synthase I/III small subunit: ilvN (K1Y48_10030).
Step 2: (S)-2-Acetolactate <=> 3-Hydroxy-3-methyl-2-oxobutanoic acid (R05071, EC 1.1.1.86). Catalysed by ketol-acid reductoisomerase: ilvC (K1Y48_10035).
Step 3: 3-Hydroxy-3-methyl-2-oxobutanoic acid => (R)-2,3-Dihydroxy-3-methylbutanoate. (R)-2,3-Dihydroxy-3-methylbutanoate + NADP+ <=> 3-Hydroxy-3-methyl-2-oxobutanoic acid + NADPH + H+ (R04440, EC 1.1.1.86). Catalysed by ketol-acid reductoisomerase: ilvC.
Alternative to steps 2-3: (S)-2-Acetolactate => (R)-2,3-Dihydroxy-3-methylbutanoate. (R)-2,3-Dihydroxy-3-methylbutanoate + NADP+ <=> (S)-2-Acetolactate + NADPH + H+ (R04439, EC 1.1.1.86). Catalysed by ketol-acid reductoisomerase: ilvC.
Step 4: (R)-2,3-Dihydroxy-3-methylbutanoate => 3-Methyl-2-oxobutanoic acid. (R)-2,3-Dihydroxy-3-methylbutanoate <=> 3-Methyl-2-oxobutanoic acid + H2O (R04441, EC 4.2.1.9). Catalysed by dihydroxy-acid dehydratase: ilvD (K1Y48_01105), ilvD (K1Y48_06455).
Step 5: 3-Methyl-2-oxobutanoic acid <=> L-Valine. L-Valine + 2-Oxoglutarate <=> 3-Methyl-2-oxobutanoic acid + L-Glutamate (R01214, EC 2.6.1.42). Catalysed by branched-chain amino acid aminotransferase: K1Y48_09630.
Step 6: New starting compound: 2-Oxobutanoate => (S)-2-Aceto-2-hydroxybutanoate. Pyruvate + 2-Oxobutanoate <=> (S)-2-Aceto-2-hydroxybutanoate + CO2 (R08648, EC 2.2.1.6). Catalysed by acetolactate synthase I/II/III large subunit: ilvB; acetolactate synthase I/III small subunit: ilvN.
Step 7: (S)-2-Aceto-2-hydroxybutanoate <=> (R)-3-Hydroxy-3-methyl-2-oxopentanoate (R05069, EC 1.1.1.86). Catalysed by ketol-acid reductoisomerase: ilvC.
Step 8: (R)-3-Hydroxy-3-methyl-2-oxopentanoate => (R)-2,3-Dihydroxy-3-methylpentanoate. (R)-2,3-Dihydroxy-3-methylpentanoate + NADP+ <=> (R)-3-Hydroxy-3-methyl-2-oxopentanoate + NADPH + H+ (R05068, EC 1.1.1.86). Catalysed by ketol-acid reductoisomerase: ilvC.
Step 9: (R)-2,3-Dihydroxy-3-methylpentanoate => (S)-3-Methyl-2-oxopentanoic acid. (R)-2,3-Dihydroxy-3-methylpentanoate <=> (S)-3-Methyl-2-oxopentanoic acid + H2O (R05070, EC 4.2.1.9). Catalysed by dihydroxy-acid dehydratase: ilvD.
Step 10: (S)-3-Methyl-2-oxopentanoic acid <=> L-Isoleucine. L-Isoleucine + 2-Oxoglutarate <=> (S)-3-Methyl-2-oxopentanoic acid + L-Glutamate (R02199, EC 2.6.1.42). Catalysed by branched-chain amino acid aminotransferase: K1Y48_09630.

Reaction sequence 2:
Step 1: L-Aspartate => 4-Phospho-L-aspartate. ATP + L-Aspartate <=> ADP + 4-Phospho-L-aspartate (R00480, EC 2.7.2.4). Catalysed by aspartate kinase: K1Y48_08650.
Step 2: 4-Phospho-L-aspartate => L-Aspartate 4-semialdehyde. L-Aspartate 4-semialdehyde + Orthophosphate + NADP+ <=> 4-Phospho-L-aspartate + NADPH + H+ (R02291, EC 1.2.1.11). Catalysed by aspartate-semialdehyde dehydrogenase: K1Y48_00545.
Step 3: L-Aspartate 4-semialdehyde => (2S,4S)-4-Hydroxy-2,3,4,5-tetrahydrodipicolinate. L-Aspartate 4-semialdehyde + Pyruvate <=> (2S,4S)-4-Hydroxy-2,3,4,5-tetrahydrodipicolinate + H2O (R10147, EC 4.3.3.7). Catalysed by 4-hydroxy-tetrahydrodipicolinate synthase: dapA (K1Y48_09340).
Step 4: (2S,4S)-4-Hydroxy-2,3,4,5-tetrahydrodipicolinate => 2,3,4,5-Tetrahydrodipicolinate. 2,3,4,5-Tetrahydrodipicolinate + NAD+ + H2O <=> (2S,4S)-4-Hydroxy-2,3,4,5-tetrahydrodipicolinate + NADH + H+ (R04198, EC 1.17.1.8). Catalysed by 4-hydroxy-tetrahydrodipicolinate reductase: dapB (K1Y48_02695). Alternatively: 2,3,4,5-Tetrahydrodipicolinate + NADP+ + H2O <=> (2S,4S)-4-Hydroxy-2,3,4,5-tetrahydrodipicolinate + NADPH + H+ (R04199, EC 1.17.1.8). Catalysed by 4-hydroxy-tetrahydrodipicolinate reductase: dapB.
Step 5: 2,3,4,5-Tetrahydrodipicolinate => N-Succinyl-2-L-amino-6-oxoheptanedioate. Succinyl-CoA + 2,3,4,5-Tetrahydrodipicolinate + H2O <=> CoA + N-Succinyl-2-L-amino-6-oxoheptanedioate (R04365, EC 2.3.1.117). Catalysed by 2,3,4,5-tetrahydropyridine-2,6-dicarboxylate N-succinyltransferase: dapD (K1Y48_10525).
Step 6: N-Succinyl-2-L-amino-6-oxoheptanedioate => N-Succinyl-LL-2,6-diaminoheptanedioate. N-Succinyl-LL-2,6-diaminoheptanedioate + 2-Oxoglutarate <=> N-Succinyl-2-L-amino-6-oxoheptanedioate + L-Glutamate (R04475, EC 2.6.1.17). Catalysed by acetylornithine/N-succinyldiaminopimelate aminotransferase: K1Y48_08645; N-succinyldiaminopimelate aminotransferase: dapC (K1Y48_10530).
Step 7: N-Succinyl-LL-2,6-diaminoheptanedioate => LL-2,6-Diaminoheptanedioate. N-Succinyl-LL-2,6-diaminoheptanedioate + H2O <=> Succinate + LL-2,6-Diaminoheptanedioate (R02734, EC 3.5.1.18). Catalysed by succinyl-diaminopimelate desuccinylase: dapE (K1Y48_10520).
Step 8: LL-2,6-Diaminoheptanedioate <=> meso-2,6-Diaminoheptanedioate (R02735, EC 5.1.1.7). Catalysed by diaminopimelate epimerase: dapF (K1Y48_02845).
Step 9: meso-2,6-Diaminoheptanedioate => L-Lysine. meso-2,6-Diaminoheptanedioate <=> L-Lysine + CO2 (R00451, EC 4.1.1.20). Catalysed by diaminopimelate decarboxylase: lysA (K1Y48_03535).

Reaction sequence 3:
Step 1: 5-Phospho-alpha-D-ribose 1-diphosphate => 1-(5-Phospho-D-ribosyl)-ATP. 1-(5-Phospho-D-ribosyl)-ATP + Diphosphate <=> ATP + 5-Phospho-alpha-D-ribose 1-diphosphate (R01071, EC 2.4.2.17). Catalysed by ATP phosphoribosyltransferase: hisG (K1Y48_06845); ATP phosphoribosyltransferase regulatory subunit: K1Y48_12340.
Step 2: 1-(5-Phospho-D-ribosyl)-ATP => Phosphoribosyl-AMP. 1-(5-Phospho-D-ribosyl)-ATP + H2O <=> Phosphoribosyl-AMP + Diphosphate (R04035, EC 3.6.1.31). Catalysed by phosphoribosyl-AMP cyclohydrolase / phosphoribosyl-ATP pyrophosphohydrolase: K1Y48_06810.
Step 3: Phosphoribosyl-AMP => 5-(5-Phospho-D-ribosylaminoformimino)-1-(5-phosphoribosyl)-imidazole-4-carboxamide. Phosphoribosyl-AMP + H2O <=> 5-(5-Phospho-D-ribosylaminoformimino)-1-(5-phosphoribosyl)-imidazole-4-carboxamide (R04037, EC 3.5.4.19). Catalysed by phosphoribosyl-AMP cyclohydrolase / phosphoribosyl-ATP pyrophosphohydrolase: K1Y48_06810.
Step 4: 5-(5-Phospho-D-ribosylaminoformimino)-1-(5-phosphoribosyl)-imidazole-4-carboxamide <=> N-(5'-Phospho-D-1'-ribulosylformimino)-5-amino-1-(5''-phospho-D-ribosyl)-4-imidazolecarboxamide (R04640, EC 5.3.1.16). Catalysed by phosphoribosylformimino-5-aminoimidazole carboxamide ribotide isomerase: hisA (K1Y48_06820).
Step 5: N-(5'-Phospho-D-1'-ribulosylformimino)-5-amino-1-(5''-phospho-D-ribosyl)-4-imidazolecarboxamide => D-erythro-1-(Imidazol-4-yl)glycerol 3-phosphate. N-(5'-Phospho-D-1'-ribulosylformimino)-5-amino-1-(5''-phospho-D-ribosyl)-4-imidazolecarboxamide + L-Glutamine <=> D-erythro-1-(Imidazol-4-yl)glycerol 3-phosphate + 1-(5'-Phosphoribosyl)-5-amino-4-imidazolecarboxamide + L-Glutamate (R04558, EC 4.3.2.10). Catalysed by imidazole glycerol-phosphate synthase subunit HisF: hisF (K1Y48_06815); imidazole glycerol-phosphate synthase subunit HisH: hisH (K1Y48_06825).
Step 6: D-erythro-1-(Imidazol-4-yl)glycerol 3-phosphate => 3-(Imidazol-4-yl)-2-oxopropyl phosphate. D-erythro-1-(Imidazol-4-yl)glycerol 3-phosphate <=> 3-(Imidazol-4-yl)-2-oxopropyl phosphate + H2O (R03457, EC 4.2.1.19). Catalysed by imidazoleglycerol-phosphate dehydratase: hisB (K1Y48_06830).
Step 7: 3-(Imidazol-4-yl)-2-oxopropyl phosphate => L-Histidinol phosphate. L-Histidinol phosphate + 2-Oxoglutarate <=> 3-(Imidazol-4-yl)-2-oxopropyl phosphate + L-Glutamate (R03243, EC 2.6.1.9). Catalysed by histidinol-phosphate aminotransferase: hisC (K1Y48_06835), hisC (K1Y48_12525).
Step 8: L-Histidinol phosphate => L-Histidinol. L-Histidinol phosphate + H2O <=> L-Histidinol + Orthophosphate (R03013, EC 3.1.3.15). Catalysed by histidinol-phosphatase: K1Y48_11760.
Step 9: L-Histidinol => L-Histidinal. L-Histidinol + NAD+ <=> L-Histidinal + NADH + H+ (R03012, EC 1.1.1.23). Catalysed by histidinol dehydrogenase: hisD (K1Y48_06840).
Step 10: L-Histidinal => L-Histidine. L-Histidinal + H2O + NAD+ <=> L-Histidine + NADH + H+ (R01163, EC 1.1.1.23). Catalysed by histidinol dehydrogenase: hisD.

Reaction sequence 4:
Step 1: Phosphoenolpyruvate + D-Erythrose 4-phosphate => 2-Dehydro-3-deoxy-D-arabino-heptonate 7-phosphate. Phosphoenolpyruvate + D-Erythrose 4-phosphate + H2O <=> 2-Dehydro-3-deoxy-D-arabino-heptonate 7-phosphate + Orthophosphate (R01826, EC 2.5.1.54). Catalysed by 3-deoxy-7-phosphoheptulonate synthase: K1Y48_02735, aroF (K1Y48_12520).
Step 2: 2-Dehydro-3-deoxy-D-arabino-heptonate 7-phosphate => 3-Dehydroquinate. 2-Dehydro-3-deoxy-D-arabino-heptonate 7-phosphate <=> 3-Dehydroquinate + Orthophosphate (R03083, EC 4.2.3.4). Catalysed by 3-dehydroquinate synthase: aroB (K1Y48_09970).
Step 3: 3-Dehydroquinate => 3-Dehydroshikimate. 3-Dehydroquinate <=> 3-Dehydroshikimate + H2O (R03084, EC 4.2.1.10). Catalysed by 3-dehydroquinate dehydratase II: aroQ (K1Y48_07295).
Step 4: 3-Dehydroshikimate => Shikimate. Shikimate + NADP+ <=> 3-Dehydroshikimate + NADPH + H+ (R02413, EC 1.1.1.25). Catalysed by shikimate dehydrogenase: aroE (K1Y48_07130).
Step 5: Shikimate => Shikimate 3-phosphate. ATP + Shikimate <=> ADP + Shikimate 3-phosphate (R02412, EC 2.7.1.71). Catalysed by shikimate kinase: K1Y48_09975.
Step 6: Shikimate 3-phosphate => 5-O-(1-Carboxyvinyl)-3-phosphoshikimate. Phosphoenolpyruvate + Shikimate 3-phosphate <=> Orthophosphate + 5-O-(1-Carboxyvinyl)-3-phosphoshikimate (R03460, EC 2.5.1.19). Catalysed by 3-phosphoshikimate 1-carboxyvinyltransferase: aroA (K1Y48_12510).
Step 7: 5-O-(1-Carboxyvinyl)-3-phosphoshikimate => Chorismate. 5-O-(1-Carboxyvinyl)-3-phosphoshikimate <=> Chorismate + Orthophosphate (R01714, EC 4.2.3.5). Catalysed by chorismate synthase: aroC (K1Y48_11245).

Reaction sequence 5:
Step 1: Chorismate => Anthranilate. Chorismate + Ammonia <=> Anthranilate + Pyruvate + H2O (R00985, EC 4.1.3.27). Catalysed by anthranilate synthase component I: trpE (K1Y48_03670); anthranilate synthase component II: K1Y48_03675. Alternatively: Chorismate + L-Glutamine <=> Anthranilate + Pyruvate + L-Glutamate (R00986, EC 4.1.3.27). Catalysed by anthranilate synthase component I: trpE; anthranilate synthase component II: K1Y48_03675.
Step 2: Anthranilate => N-(5-Phospho-D-ribosyl)anthranilate. N-(5-Phospho-D-ribosyl)anthranilate + Diphosphate <=> Anthranilate + 5-Phospho-alpha-D-ribose 1-diphosphate (R01073, EC 2.4.2.18). Catalysed by anthranilate phosphoribosyltransferase: trpD (K1Y48_03680).
Step 3: N-(5-Phospho-D-ribosyl)anthranilate <=> 1-(2-Carboxyphenylamino)-1-deoxy-D-ribulose 5-phosphate (R03509, EC 5.3.1.24). Catalysed by phosphoribosylanthranilate isomerase: K1Y48_00530.
Step 4: 1-(2-Carboxyphenylamino)-1-deoxy-D-ribulose 5-phosphate => Indoleglycerol phosphate. 1-(2-Carboxyphenylamino)-1-deoxy-D-ribulose 5-phosphate <=> Indoleglycerol phosphate + CO2 + H2O (R03508, EC 4.1.1.48). Catalysed by indole-3-glycerol phosphate synthase: trpC (K1Y48_03685).
Step 5: Indoleglycerol phosphate => L-Tryptophan. L-Serine + Indoleglycerol phosphate <=> L-Tryptophan + D-Glyceraldehyde 3-phosphate + H2O (R02722, EC 4.2.1.20). Catalysed by tryptophan synthase alpha chain: trpA (K1Y48_00520); tryptophan synthase beta chain: trpB (K1Y48_00525).

Reaction sequence 6:
Step 1: Glycerone phosphate <=> D-Glyceraldehyde 3-phosphate. D-Glyceraldehyde 3-phosphate <=> Glycerone phosphate (R01015, EC 5.3.1.1). Catalysed by triosephosphate isomerase (TIM): tpiA (K1Y48_02020).
Step 2: D-Glyceraldehyde 3-phosphate <=> 3-Phospho-D-glyceroyl phosphate. D-Glyceraldehyde 3-phosphate + Orthophosphate + NAD+ <=> 3-Phospho-D-glyceroyl phosphate + NADH + H+ (R01061, EC 1.2.1.12). Catalysed by glyceraldehyde 3-phosphate dehydrogenase (phosphorylating): gap (K1Y48_03640).
Step 3: 3-Phospho-D-glyceroyl phosphate <=> 3-Phospho-D-glycerate. ATP + 3-Phospho-D-glycerate <=> ADP + 3-Phospho-D-glyceroyl phosphate (R01512, EC 2.7.2.3). Catalysed by phosphoglycerate kinase: K1Y48_03645.
Step 4: 3-Phospho-D-glycerate <=> 2-Phospho-D-glycerate. 2-Phospho-D-glycerate <=> 3-Phospho-D-glycerate (R01518, EC 5.4.2.12). Catalysed by 2,3-bisphosphoglycerate-independent phosphoglycerate mutase: gpmI (K1Y48_08745), gpmI (K1Y48_10500).
Step 5: 2-Phospho-D-glycerate <=> Phosphoenolpyruvate. 2-Phospho-D-glycerate <=> Phosphoenolpyruvate + H2O (R00658, EC 4.2.1.11). Catalysed by enolase 1/2/3: eno (K1Y48_00110).
Step 6: Phosphoenolpyruvate => Pyruvate. ATP + Pyruvate <=> ADP + Phosphoenolpyruvate (R00200, EC 2.7.1.40). Catalysed by pyruvate kinase: pyk (K1Y48_03650), pyk (K1Y48_06030).

Reaction sequence 7:
Step 1: L-Aspartate => 4-Phospho-L-aspartate. Reaction R00480 (K1Y48_08650), as in step 1 of reaction sequence 2.
Step 2: 4-Phospho-L-aspartate => L-Aspartate 4-semialdehyde. Reaction R02291 (K1Y48_00545), as in step 2 of reaction sequence 2.
Step 3: L-Aspartate 4-semialdehyde => L-Homoserine. L-Homoserine + NAD+ <=> L-Aspartate 4-semialdehyde + NADH + H+ (R01773, EC 1.1.1.3). Catalysed by homoserine dehydrogenase: K1Y48_02280. Alternatively: L-Homoserine + NADP+ <=> L-Aspartate 4-semialdehyde + NADPH + H+ (R01775, EC 1.1.1.3). Catalysed by homoserine dehydrogenase: K1Y48_02280.
Step 4: L-Homoserine => O-Phospho-L-homoserine. ATP + L-Homoserine <=> ADP + O-Phospho-L-homoserine (R01771, EC 2.7.1.39). Catalysed by homoserine kinase type II: K1Y48_06605.
Step 5: O-Phospho-L-homoserine => L-Threonine. O-Phospho-L-homoserine + H2O <=> L-Threonine + Orthophosphate (R01466, EC 4.2.3.1). Catalysed by threonine synthase: thrC (K1Y48_02275).

Reaction sequence 8:
Step 1: L-Glutamate => N-Acetyl-L-glutamate. Acetyl-CoA + L-Glutamate <=> CoA + N-Acetyl-L-glutamate (R00259, EC 2.3.1.1). Catalysed by glutamate N-acetyltransferase / amino-acid N-acetyltransferase: argJ (K1Y48_07425); amino-acid N-acetyltransferase: argA (K1Y48_01095).
Step 2: N-Acetyl-L-glutamate => N-Acetyl-L-glutamate 5-phosphate. ATP + N-Acetyl-L-glutamate <=> ADP + N-Acetyl-L-glutamate 5-phosphate (R02649, EC 2.7.2.8). Catalysed by acetylglutamate kinase: argB (K1Y48_07580).
Step 3: N-Acetyl-L-glutamate 5-phosphate => N-Acetyl-L-glutamate 5-semialdehyde. N-Acetyl-L-glutamate 5-semialdehyde + Orthophosphate + NADP+ <=> N-Acetyl-L-glutamate 5-phosphate + NADPH + H+ (R03443, EC 1.2.1.38). Catalysed by N-acetyl-gamma-glutamyl-phosphate reductase: argC (K1Y48_06695).
Step 4: N-Acetyl-L-glutamate 5-semialdehyde => N-Acetylornithine. N-Acetylornithine + 2-Oxoglutarate <=> N-Acetyl-L-glutamate 5-semialdehyde + L-Glutamate (R02283, EC 2.6.1.11). Catalysed by acetylornithine/N-succinyldiaminopimelate aminotransferase: K1Y48_08645.
Step 5: N-Acetylornithine => L-Ornithine. N-Acetylornithine + L-Glutamate <=> L-Ornithine + N-Acetyl-L-glutamate (R02282, EC 2.3.1.35). Catalysed by glutamate N-acetyltransferase / amino-acid N-acetyltransferase: argJ.

Reaction sequence 9:
Step 1: D-Fructose 6-phosphate + D-Glyceraldehyde 3-phosphate <=> D-Erythrose 4-phosphate + D-Xylulose 5-phosphate (R01067, EC 2.2.1.1). Catalysed by transketolase: tkt (K1Y48_03635).
Step 2: D-Erythrose 4-phosphate + D-Fructose 6-phosphate <=> Sedoheptulose 7-phosphate + D-Glyceraldehyde 3-phosphate. Sedoheptulose 7-phosphate + D-Glyceraldehyde 3-phosphate <=> D-Erythrose 4-phosphate + D-Fructose 6-phosphate (R08575, EC 2.2.1.2). Catalysed by transaldolase: tal (K1Y48_02615).
Step 3: Sedoheptulose 7-phosphate + D-Glyceraldehyde 3-phosphate <=> D-Ribose 5-phosphate + D-Xylulose 5-phosphate (R01641, EC 2.2.1.1). Catalysed by transketolase: tkt.
Step 4: D-Xylulose 5-phosphate <=> D-Ribulose 5-phosphate. D-Ribulose 5-phosphate <=> D-Xylulose 5-phosphate (R01529, EC 5.1.3.1). Catalysed by ribulose-phosphate 3-epimerase: rpe (K1Y48_03660).
Step 5: D-Ribulose 5-phosphate <=> D-Ribose 5-phosphate. D-Ribose 5-phosphate <=> D-Ribulose 5-phosphate (R01056, EC 5.3.1.6). Catalysed by ribose 5-phosphate isomerase A: rpiA (K1Y48_01660).

Reaction sequence 10:
Step 1: Oxaloacetate + Acetyl-CoA => Citrate. Citrate + CoA <=> Acetyl-CoA + H2O + Oxaloacetate (R00351, EC 2.3.3.5). Catalysed by 2-methylcitrate synthase: K1Y48_06730.
Step 2: Citrate => Isocitrate. Citrate <=> cis-Aconitate + H2O (R01325, EC 4.2.1.3). Catalysed by aconitate hydratase A / 2-methylisocitrate dehydratase: K1Y48_02595. Then: Isocitrate <=> cis-Aconitate + H2O (R01900, EC 4.2.1.3). Catalysed by aconitate hydratase A / 2-methylisocitrate dehydratase: K1Y48_02595. Alternatively: Citrate <=> Isocitrate (R01324, EC 4.2.1.3). Catalysed by aconitate hydratase A / 2-methylisocitrate dehydratase: K1Y48_02595.
Step 3: Isocitrate => 2-Oxoglutarate. Isocitrate + NADP+ <=> Oxalosuccinate + NADPH + H+ (R01899, EC 1.1.1.42). Catalysed by isocitrate dehydrogenase: icd (K1Y48_02590). Then: Oxalosuccinate <=> 2-Oxoglutarate + CO2 (R00268, EC 1.1.1.42). Catalysed by isocitrate dehydrogenase: icd. Alternatively: Isocitrate + NADP+ <=> 2-Oxoglutarate + CO2 + NADPH + H+ (R00267, EC 1.1.1.42). Catalysed by isocitrate dehydrogenase: icd.

Reaction sequence 11:
Step 1: L-Glutamate => L-Glutamyl 5-phosphate. ATP + L-Glutamate <=> ADP + L-Glutamyl 5-phosphate (R00239, EC 2.7.2.11). Catalysed by glutamate 5-kinase: proB (K1Y48_07710), proB (K1Y48_10385).
Step 2: L-Glutamyl 5-phosphate => L-Glutamate 5-semialdehyde. L-Glutamate 5-semialdehyde + Orthophosphate + NADP+ <=> L-Glutamyl 5-phosphate + NADPH + H+ (R03313, EC 1.2.1.41). Catalysed by glutamate-5-semialdehyde dehydrogenase: K1Y48_02360.
Step 3: L-Glutamate 5-semialdehyde => (S)-1-Pyrroline-5-carboxylate. L-Glutamate 5-semialdehyde <=> (S)-1-Pyrroline-5-carboxylate + H2O (R03314). Non-enzymatic.
Step 4: (S)-1-Pyrroline-5-carboxylate => L-Proline. L-Proline + NADP+ <=> (S)-1-Pyrroline-5-carboxylate + NADPH + H+ (R01251, EC 1.5.1.2). Catalysed by pyrroline-5-carboxylate reductase: proC (K1Y48_07610).

Reaction sequence 12:
Step 1: Carbamoyl phosphate + L-Ornithine => L-Citrulline. Carbamoyl phosphate + L-Ornithine <=> Orthophosphate + L-Citrulline (R01398, EC 2.1.3.3). Catalysed by ornithine carbamoyltransferase: argF (K1Y48_08640).
Step 2: L-Citrulline + L-Aspartate => N-(L-Arginino)succinate. ATP + L-Citrulline + L-Aspartate <=> AMP + Diphosphate + N-(L-Arginino)succinate (R01954, EC 6.3.4.5). Catalysed by argininosuccinate synthase: K1Y48_08635.
Step 3: N-(L-Arginino)succinate => L-Arginine + Fumarate. N-(L-Arginino)succinate <=> Fumarate + L-Arginine (R01086, EC 4.3.2.1). Catalysed by argininosuccinate lyase: argH (K1Y48_03545).

Reaction sequence 13 (genes listed for only part of it):
Step 1: L-Aspartate => 4-Phospho-L-aspartate. Reaction R00480 (K1Y48_08650), as in step 1 of reaction sequence 2.
Step 2: 4-Phospho-L-aspartate => L-Aspartate 4-semialdehyde. Reaction R02291 (K1Y48_00545), as in step 2 of reaction sequence 2.
Step 3: L-Aspartate 4-semialdehyde => L-Homoserine. Reaction R01773 (K1Y48_02280), as in step 3 of reaction sequence 7. Alternatively: Reaction R01775 (K1Y48_02280), as in step 3 of reaction sequence 7.
Step 4: L-Homoserine => O-Succinyl-L-homoserine. Succinyl-CoA + L-Homoserine <=> CoA + O-Succinyl-L-homoserine (R01777, EC 2.3.1.46). Catalysed by homoserine O-acetyltransferase/O-succinyltransferase: K1Y48_07760.
Step 5: O-Succinyl-L-homoserine => L-Cystathionine. Reaction R03260. No gene is listed for this step.
Step 6: From the product of step 3: L-Homoserine => O-Phospho-L-homoserine. Reaction R01771 (K1Y48_06605), as in step 4 of reaction sequence 7.
Step 7: O-Phospho-L-homoserine => L-Cystathionine. Reaction R13363. No gene is listed for this step.
Step 8: L-Cystathionine => L-Homocysteine. L-Cystathionine + H2O <=> L-Homocysteine + Ammonia + Pyruvate (R01286, EC 4.4.1.13). Catalysed by cysteine-S-conjugate beta-lyase: K1Y48_07490.
Step 9: L-Homocysteine => L-Methionine. 5-Methyltetrahydropteroyltri-L-glutamate + L-Homocysteine <=> Tetrahydropteroyltri-L-glutamate + L-Methionine (R04405, EC 2.1.1.14). Catalysed by 5-methyltetrahydropteroyltriglutamate--homocysteine methyltransferase: metE (K1Y48_07740).

Reaction sequence 14:
Step 1: Chorismate <=> Prephenate (R01715, EC 5.4.99.5). Catalysed by chorismate mutase / prephenate dehydratase: pheA (K1Y48_12530).
Step 2: Prephenate => 3-(4-Hydroxyphenyl)pyruvate. Prephenate + NAD+ <=> 3-(4-Hydroxyphenyl)pyruvate + CO2 + NADH + H+ (R01728, EC 1.3.1.12). Catalysed by prephenate dehydrogenase: K1Y48_12515.
Step 3: 3-(4-Hydroxyphenyl)pyruvate => L-Tyrosine. L-Tyrosine + 2-Oxoglutarate <=> 3-(4-Hydroxyphenyl)pyruvate + L-Glutamate (R00734, EC 2.6.1.1, 2.6.1.9). Catalysed by aspartate aminotransferase: K1Y48_00025; histidinol-phosphate aminotransferase: hisC.

Reaction sequence 15 (genes listed for only part of it):
Step 1: Pyruvate => (R)-2-Methylmalate. Reaction R07399. No gene is listed for this step.
Step 2: (R)-2-Methylmalate => 2-Methylmaleate. (R)-2-Methylmalate <=> 2-Methylmaleate + H2O (R03896, EC 4.2.1.35). Catalysed by 3-isopropylmalate/(R)-2-methylmalate dehydratase large subunit: leuC (K1Y48_01680); 3-isopropylmalate/(R)-2-methylmalate dehydratase small subunit: leuD (K1Y48_01675).
Step 3: 2-Methylmaleate => D-erythro-3-Methylmalate. 2-Methylmaleate + H2O <=> D-erythro-3-Methylmalate (R03898, EC 4.2.1.35). Catalysed by 3-isopropylmalate/(R)-2-methylmalate dehydratase large subunit: leuC; 3-isopropylmalate/(R)-2-methylmalate dehydratase small subunit: leuD.
Step 4: D-erythro-3-Methylmalate => 2-Oxobutanoate. 2-Oxobutanoate + CO2 + NADH + H+ <=> D-erythro-3-Methylmalate + NAD+ (R00994, EC 1.1.1.85). Catalysed by 3-isopropylmalate dehydrogenase: leuB (K1Y48_00550).

Reaction sequence 16 (genes listed for only part of it):
Step 1: 3-Phospho-D-glycerate <=> 3-Phosphonooxypyruvate. Reaction R01513. No gene is listed for this step.
Step 2: 3-Phosphonooxypyruvate <=> O-Phospho-L-serine. O-Phospho-L-serine + 2-Oxoglutarate <=> 3-Phosphonooxypyruvate + L-Glutamate (R04173, EC 2.6.1.52). Catalysed by phosphoserine aminotransferase: serC (K1Y48_12535).
Step 3: O-Phospho-L-serine => L-Serine. O-Phospho-L-serine + H2O <=> L-Serine + Orthophosphate (R00582, EC 3.1.3.3). Catalysed by phosphoserine phosphatase: serB (K1Y48_08465).

Reaction sequence 17 (genes listed for only part of it):
Step 1: D-Ribulose 5-phosphate + Formaldehyde <=> D-arabino-Hex-3-ulose 6-phosphate. Reaction R05338. No gene is listed for this step.
Step 2: D-arabino-Hex-3-ulose 6-phosphate <=> D-Fructose 6-phosphate. Reaction R05339. No gene is listed for this step.
Step 3: D-Fructose 6-phosphate <=> D-Fructose 1,6-bisphosphate. ATP + D-Fructose 6-phosphate <=> ADP + D-Fructose 1,6-bisphosphate (R00756, EC 2.7.1.11). Catalysed by 6-phosphofructokinase 2: K1Y48_10470.
Step 4: D-Fructose 1,6-bisphosphate <=> D-Glyceraldehyde 3-phosphate. D-Fructose 1,6-bisphosphate <=> Glycerone phosphate + D-Glyceraldehyde 3-phosphate (R01068, EC 4.1.2.13). Catalysed by fructose-bisphosphate aldolase, class II: fba (K1Y48_03655), K1Y48_06460, K1Y48_11805; fructose-bisphosphate aldolase / 6-deoxy-5-ketofructose 1-phosphate synthase: K1Y48_06025, K1Y48_10460.

Further reactions:
L-Threonine => 2-Oxobutanoate. L-Threonine <=> 2-Oxobutanoate + Ammonia (R00996, EC 4.3.1.19). Catalysed by threonine dehydratase: ilvA (K1Y48_09915).
L-Methionine => S-Adenosyl-L-methionine. Orthophosphate + Diphosphate + S-Adenosyl-L-methionine <=> ATP + L-Methionine + H2O (R00177, EC 2.5.1.6). Catalysed by S-adenosylmethionine synthetase: metK (K1Y48_08775).
Prephenate => Phenylpyruvate. Prephenate <=> Phenylpyruvate + H2O + CO2 (R01373, EC 4.2.1.51). Catalysed by chorismate mutase / prephenate dehydratase: pheA.
Phenylpyruvate => L-Phenylalanine. L-Phenylalanine + 2-Oxoglutarate <=> Phenylpyruvate + L-Glutamate (R00694, EC 2.6.1.1, 2.6.1.9). Catalysed by aspartate aminotransferase: K1Y48_00025; histidinol-phosphate aminotransferase: hisC.
L-Arogenate => L-Phenylalanine. L-Arogenate <=> L-Phenylalanine + H2O + CO2 (R00691, EC 4.2.1.51). Catalysed by chorismate mutase / prephenate dehydratase: pheA.
L-Serine => O-Acetyl-L-serine. L-Serine + Acetyl-CoA <=> O-Acetyl-L-serine + CoA (R00586, EC 2.3.1.30). Catalysed by serine O-acetyltransferase: cysE (K1Y48_01265), cysE (K1Y48_11630).
D-Ribose 5-phosphate => 5-Phospho-alpha-D-ribose 1-diphosphate. ATP + D-Ribose 5-phosphate <=> AMP + 5-Phospho-alpha-D-ribose 1-diphosphate (R01049, EC 2.7.6.1). Catalysed by ribose-phosphate pyrophosphokinase: K1Y48_02960.
3-Methyl-2-oxobutanoic acid => alpha-Isopropylmalate. alpha-Isopropylmalate + CoA <=> Acetyl-CoA + 3-Methyl-2-oxobutanoic acid + H2O (R01213, EC 2.3.3.13). Catalysed by 2-isopropylmalate synthase: K1Y48_08795.
alpha-Isopropylmalate => (2R,3S)-3-Isopropylmalate. (2R,3S)-3-Isopropylmalate <=> alpha-Isopropylmalate (R10170, EC 4.2.1.33). Catalysed by 3-isopropylmalate/(R)-2-methylmalate dehydratase large subunit: leuC; 3-isopropylmalate/(R)-2-methylmalate dehydratase small subunit: leuD.
(2R,3S)-3-Isopropylmalate => 4-Methyl-2-oxopentanoate. (2R,3S)-3-Isopropylmalate + NAD+ <=> 4-Methyl-2-oxopentanoate + CO2 + NADH + H+ (R10052, EC 1.1.1.85). Catalysed by 3-isopropylmalate dehydrogenase: leuB.
L-Aspartate <=> Oxaloacetate. L-Aspartate + 2-Oxoglutarate <=> Oxaloacetate + L-Glutamate (R00355, EC 2.6.1.1). Catalysed by aspartate aminotransferase: K1Y48_00025.
L-Glutamate => L-Glutamine. ATP + L-Glutamate + Ammonia <=> ADP + Orthophosphate + L-Glutamine (R00253, EC 6.3.1.2). Catalysed by glutamine synthetase: glnA (K1Y48_02315), glnT (K1Y48_09870).
L-Glutamine => L-Glutamate. 2 L-Glutamate + NADP+ <=> L-Glutamine + 2-Oxoglutarate + NADPH + H+ (R00114, EC 1.4.1.13). Catalysed by glutamate synthase (NADPH) large chain: gltB (K1Y48_09955); glutamate synthase (NADPH) small chain: K1Y48_09950.
Glycine <=> L-Serine. 5,10-Methylenetetrahydrofolate + Glycine + H2O <=> Tetrahydrofolate + L-Serine (R00945, EC 2.1.2.1). Catalysed by glycine hydroxymethyltransferase: K1Y48_07770.
L-Serine => Pyruvate. L-Serine <=> Pyruvate + Ammonia (R00220, EC 4.3.1.19). Catalysed by threonine dehydratase: ilvA.
(S)-1-Pyrroline-5-carboxylate => L-Proline. L-Proline + NAD+ <=> (S)-1-Pyrroline-5-carboxylate + NADH + H+ (R01248, EC 1.5.1.2). Catalysed by pyrroline-5-carboxylate reductase: proC.
O-Acetyl-L-serine => S-Sulfo-L-cysteine. O-Acetyl-L-serine + Thiosulfate <=> S-Sulfo-L-cysteine + Acetate (R03132, EC 2.5.1.144). Catalysed by S-sulfo-L-cysteine synthase (O-acetyl-L-serine-dependent): cysM (K1Y48_03080).
L-Histidinol => L-Histidine. L-Histidinol + 2 NAD+ + H2O <=> L-Histidine + 2 NADH + 2 H+ (R01158, EC 1.1.1.23). Catalysed by histidinol dehydrogenase: hisD.
L-Leucine <=> 4-Methyl-2-oxopentanoate. L-Leucine + 2-Oxoglutarate <=> 4-Methyl-2-oxopentanoate + L-Glutamate (R01090, EC 2.6.1.42). Catalysed by branched-chain amino acid aminotransferase: K1Y48_09630.

This pathway is Biosynthesis of amino acids - Acidithiobacillus ferriphilus.
KEGG pathway afp01230
Class: Pathway map

This map presents a modular architecture of the biosynthesis pathways of twenty amino acids, which may be viewed as consisting of the core part and its extensions. The core part is the KEGG module for conversion of three-carbon compounds from glyceraldehyde-3P to pyruvate, together with the pathways around serine and glycine. This KEGG module is the most conserved one in the KEGG MODULE database and is found in almost all the completely sequenced genomes. The extensions are the pathways containing the reaction modules RM001, RM033, RM032, and RM002 for biosynthesis of branched-chain amino acids (left) and basic amino acids (bottom), and the pathways for biosynthesis of histidine and aromatic amino acids (top right). It is interesting to note that the so-called essential amino acids that cannot be synthesized in human and other organisms generally appear in these extensions. Furthermore, the bottom extension of basic amino acids appears to be most divergent containing multiple pathways for lysine biosynthesis and multiple gene sets for arginine biosynthesis.

Modules complete in this genome:
Valine/isoleucine biosynthesis, pyruvate => valine / 2-oxobutanoate => isoleucine (M00019)
Shikimate pathway, phosphoenolpyruvate + erythrose-4P => chorismate (M00022)
Tryptophan biosynthesis, chorismate => tryptophan (M00023)
Histidine biosynthesis, PRPP => histidine (M00026)
Ornithine biosynthesis, glutamate => ornithine (M00028)
Citrate cycle, first carbon oxidation, oxaloacetate => 2-oxoglutarate (M00010)
Glycolysis, core module involving three-carbon compounds (M00002)
PRPP biosynthesis, ribose-5P => PRPP (M00005)
Pentose phosphate pathway, non-oxidative phase, fructose-6P => ribose-5P (M00007)
Proline biosynthesis, glutamate => proline (M00015)
Lysine biosynthesis, succinyl-DAP pathway, aspartate => lysine (M00016)
Threonine biosynthesis, aspartate => homoserine => threonine (M00018)
Isoleucine biosynthesis, threonine => 2-oxobutanoate => isoleucine (M00570)
Leucine biosynthesis, 2-oxoisovalerate => 2-oxoisocaproate (M00432)
Arginine biosynthesis, ornithine => arginine (M00844)
